Glycolysis / Gluconeogenesis in Ruminococcus lactaris ATCC 29176
Subsystem of EMBL GEMs Ruminococcus lactaris ATCC 29176, a genome-scale metabolic model of Ruminococcus lactaris ATCC 29176. It holds 20 reactions and 27 genes.
The model file names no subsystems; reactions are grouped by the subsystem or pathway that their identifiers have in BiGG, VMH, KEGG or MetaCyc, so a group may be only a fragment of its pathway.

1. Enolase, EC 4.2.1.11
   D-Glycerate 2-phosphate ⇌ H2O + Phosphoenolpyruvate  (cytosol)
   Genes: eno

2. Pyruvate kinase, EC 2.7.1.40
   ADP + H+ + Phosphoenolpyruvate → ATP + Pyruvate  (cytosol)
   Genes: pyk

3. L-lactate dehydrogenase, EC 1.1.1.27
   L-Lactate + NAD+ ⇌ H+ + NADH + Pyruvate  (cytosol)
   Genes: NQ541_RS11220 or NQ541_RS04165

4. Glucose 6 phosphate isomerase, EC 5.3.1.9
   Beta D glucose 6 phosphate ⇌ D-Fructose 6-phosphate  (cytosol)
   Genes: NQ541_RS00355

5. Phosphofructokinase, EC 2.7.1.11
   ATP + D-Fructose 6-phosphate → ADP + D-Fructose 1,6-bisphosphate + H+  (cytosol)
   Genes: NQ541_RS00145 or pfkA

6. Fructose-bisphosphate aldolase, EC 4.1.2.13
   D-Fructose 1,6-bisphosphate ⇌ Dihydroxyacetone phosphate + Glyceraldehyde 3-phosphate  (cytosol)
   Genes: fba

7. Triose-phosphate isomerase, EC 5.3.1.1
   Dihydroxyacetone phosphate ⇌ Glyceraldehyde 3-phosphate  (cytosol)
   Genes: tpiA

8. Glyceraldehyde-3-phosphate dehydrogenase, EC 1.2.1.59
   Glyceraldehyde 3-phosphate + NAD+ + Phosphate ⇌ 3-Phospho-D-glyceroyl phosphate + H+ + NADH  (cytosol)
   Genes: gap

9. Phosphoglycerate kinase, EC 2.7.2.3
   3-Phospho-D-glycerate + ATP ⇌ 3-Phospho-D-glyceroyl phosphate + ADP  (cytosol)
   Genes: NQ541_RS07240

10. Fructose-bisphosphatase, EC 3.1.3.11
   D-Fructose 1,6-bisphosphate + H2O → D-Fructose 6-phosphate + Phosphate  (cytosol)
   Genes: NQ541_RS08165

11. Glucose-6-phosphate isomerase, EC 5.3.1.9
   D-Glucose 6-phosphate ⇌ D-Fructose 6-phosphate  (cytosol)
   Genes: NQ541_RS00355

12. Phosphoglycerate mutase, EC 5.4.2.12
   D-Glycerate 2-phosphate ⇌ 3-Phospho-D-glycerate  (cytosol)
   Genes: NQ541_RS07305 or NQ541_RS12920 or NQ541_RS02915 or gpmI

13. Glucose-6-phosphate phosphatase, EC 3.1.3.9
   D-Glucose 6-phosphate + H2O → D-Glucose + Phosphate  (cytosol)
   Genes: NQ541_RS01275

14. Hexokinase (D-glucose:ATP), EC 2.7.1.2
   ATP + D-Glucose → ADP + D-Glucose 6-phosphate + H+  (cytosol)
   Genes: NQ541_RS00565 or NQ541_RS08205

15. 1,4-alpha-glucan branching enzyme (glycogen -> bglycogen), EC 2.4.1.18
   Glycogen → Branching glycogen  (cytosol)
   Genes: glgB

16. Glycogen phosphorylase, EC 2.4.1.1
   Branching glycogen + Phosphate → D-Glucose 1-phosphate  (cytosol)
   Genes: NQ541_RS12460 or NQ541_RS03455

17. Glucose-1-phosphate adenylyltransferase, EC 2.7.7.27
   ATP + D-Glucose 1-phosphate + H+ → ADPglucose + Diphosphate  (cytosol)
   Genes: glgD or NQ541_RS10770 or NQ541_RS11840

18. Glycogen synthase (ADPGlc), EC 2.4.1.21
   ADPglucose → ADP + Glycogen + H+  (cytosol)
   Genes: glgA

19. Glycogen phosphorylase
   Glycogen + Phosphate → D-Glucose 1-phosphate  (cytosol)
   Genes: glgB or NQ541_RS12460 or NQ541_RS03455

20. Glycogen debranching enzyme (bglycogen -> glycogen), EC 2.4.1.18
   Branching glycogen → Glycogen  (cytosol)
   Genes: NQ541_RS07315